One subsystem of bin45.mdl (vicru93/Community-scale-metabolic-modelling-in-AD), a genome-scale metabolic model of an organism or community that the file does not name: 34 reactions and 23 genes.
The model file names no subsystems; reactions are grouped by the subsystem or pathway that their identifiers have in BiGG, VMH, KEGG or MetaCyc, so a group may be only a fragment of its pathway.

- (R)-3-Hydroxyoctanoyl-[acyl-carrier protein] <=> H2O + (2E)-Octenoyl-[acp] in the cytosol. (3R)-3-Hydroxybutanoyl-[acyl-carrier-protein] hydro-lyase (EC 4.2.1.61, 2.3.1.86, 2.3.1.85, 4.2.1.59, 4.2.1.58), encoded by bin45_IDBA_re-assembly_contigs.fa_assembly.RAST.CDS.1150_mRNA and bin45_IDBA_re-assembly_contigs.fa_assembly.RAST.CDS.1150. KEGG R04537; MetaNetX MNXR94888.
- NADH + H+ + (2E)-Octenoyl-[acp] => NAD + Octanoyl-ACP in the cytosol. Octanoyl-[acyl-carrier protein]:malonyl-CoA C-acyltransferase(decarboxylating, oxoacyl- and enoyl-reducing) (EC 1.3.1.9, 2.3.1.86), encoded by bin45_IDBA_re-assembly_contigs.fa_assembly.RAST.CDS.1146. KEGG R04958; MetaNetX MNXR109249.
- Octanoyl-ACP + Malonyl-acyl-carrierprotein- => CO2 + 3-oxodecanoyl-acp + ACP in the cytosol. Octanoyl-[acyl-carrier protein]:malonyl-[acyl-carrier-protein] C-acyltransferase (decarboxylating) (EC 2.3.1.86, 2.3.1.85, 2.3.1.180, 2.3.1.41, 2.3.1.179), encoded by (bin45_IDBA_re-assembly_contigs.fa_assembly.RAST.CDS.980 and bin45_IDBA_re-assembly_contigs.fa_assembly.RAST.CDS.980_mRNA) or (bin45_IDBA_re-assembly_contigs.fa_assembly.RAST.CDS.1149_mRNA and bin45_IDBA_re-assembly_contigs.fa_assembly.RAST.CDS.1149). KEGG R04960; MetaNetX MNXR109251.
- NADP + (R)-3-Hydroxydecanoyl-[acyl-carrier protein] <=> NADPH + H+ + 3-oxodecanoyl-acp in the cytosol. (3R)-3-Hydroxydecanoyl-[acyl-carrier-protein]:NADP+ oxidoreductase (EC 1.1.1.100, 2.3.1.86, 2.3.1.85), encoded by bin45_IDBA_re-assembly_contigs.fa_assembly.RAST.CDS.1148. KEGG R04534; MetaNetX MNXR94941.
- CoA + H+ + hexadecanoyl-acp <=> Palmitoyl-CoA + ACP in the cytosol. [Acyl-carrier-protein] acetyltransferase, encoded by bin45_IDBA_re-assembly_contigs.fa_assembly.RAST.CDS.1147 and bin45_IDBA_re-assembly_contigs.fa_assembly.RAST.CDS.1147_mRNA. KEGG R10700; MetaNetX MNXR114020.
- H+ + Malonyl-CoA + ACP <=> CoA + Malonyl-acyl-carrierprotein- in the cytosol. Malonyl-CoA:[acyl-carrier-protein] S-malonyltransferase (EC 2.3.1.39, 2.3.1.86, 2.3.1.85), encoded by bin45_IDBA_re-assembly_contigs.fa_assembly.RAST.CDS.1141 and bin45_IDBA_re-assembly_contigs.fa_assembly.RAST.CDS.1147_mRNA and bin45_IDBA_re-assembly_contigs.fa_assembly.RAST.CDS.1321_mRNA and bin45_IDBA_re-assembly_contigs.fa_assembly.RAST.CDS.1141_mRNA and bin45_IDBA_re-assembly_contigs.fa_assembly.RAST.CDS.1147 and bin45_IDBA_re-assembly_contigs.fa_assembly.RAST.CDS.1321. Rhea 41795; KEGG R01626; MetaNetX MNXR101421.
- Butyryl-ACP + Malonyl-acyl-carrierprotein- => CO2 + 3-Oxohexanoyl-[acp] + ACP in the cytosol. butyryl-[acyl-carrier protein]:malonyl-[acyl-carrier-protein] C-acyltransferase (decarboxylating) (EC 2.3.1.86, 2.3.1.85, 2.3.1.180, 2.3.1.41, 2.3.1.179), encoded by (bin45_IDBA_re-assembly_contigs.fa_assembly.RAST.CDS.980 and bin45_IDBA_re-assembly_contigs.fa_assembly.RAST.CDS.980_mRNA) or (bin45_IDBA_re-assembly_contigs.fa_assembly.RAST.CDS.1149_mRNA and bin45_IDBA_re-assembly_contigs.fa_assembly.RAST.CDS.1149). Rhea 42251; KEGG R04952; MetaNetX MNXR109245.
- NADP + D-3-Hydroxyhexanoyl-[acp] <=> NADPH + 3-Oxohexanoyl-[acp] in the cytosol. (3R)-3-Hydroxyhexanoyl-[acyl-carrier-protein]:NADP+ oxidoreductase (EC 1.1.1.100, 2.3.1.86, 2.3.1.85), encoded by bin45_IDBA_re-assembly_contigs.fa_assembly.RAST.CDS.1148. KEGG R04953; MetaNetX MNXR94952, MNXR122847.
- Acetyl-CoA + ACP <=> CoA + Acetyl-ACP in the cytosol. acetyl-CoA:[acyl-carrier-protein] S-acetyltransferase (EC 2.3.1.38, 2.3.1.180, 2.3.1.85, 2.3.1.86, 2.3.1.179), encoded by bin45_IDBA_re-assembly_contigs.fa_assembly.RAST.CDS.1321 and bin45_IDBA_re-assembly_contigs.fa_assembly.RAST.CDS.1141 and bin45_IDBA_re-assembly_contigs.fa_assembly.RAST.CDS.1321_mRNA and bin45_IDBA_re-assembly_contigs.fa_assembly.RAST.CDS.1141_mRNA. KEGG R01624; MetaNetX MNXR95376.
- Malonyl-acyl-carrierprotein- + Acetyl-ACP => CO2 + Acetoacetyl-ACP + ACP in the cytosol. Acyl-[acyl-carrier-protein]:malonyl-[acyl-carrier-protein] C-acyltransferase (decarboxylating) (EC 2.3.1.86, 2.3.1.85, 2.3.1.180, 2.3.1.41, 2.3.1.179), encoded by (bin45_IDBA_re-assembly_contigs.fa_assembly.RAST.CDS.980 and bin45_IDBA_re-assembly_contigs.fa_assembly.RAST.CDS.980_mRNA) or (bin45_IDBA_re-assembly_contigs.fa_assembly.RAST.CDS.1149_mRNA and bin45_IDBA_re-assembly_contigs.fa_assembly.RAST.CDS.1149). KEGG R04355; MetaNetX MNXR100912.
- NADP + (R)-3-Hydroxybutanoyl-[acyl-carrier protein] <=> NADPH + Acetoacetyl-ACP in the cytosol. (3R)-3-Hydroxybutanoyl-[acyl-carrier protein]:NADP+ oxidoreductase (EC 1.1.1.100, 2.3.1.86, 2.3.1.85), encoded by bin45_IDBA_re-assembly_contigs.fa_assembly.RAST.CDS.1148. KEGG R04533; MetaNetX MNXR94951.
- H+ + Hexanoyl-ACP + Malonyl-acyl-carrierprotein- => CO2 + 3-oxooctanoyl-acp + ACP in the cytosol. hexanoyl-[acyl-carrier protein]:malonyl-[acyl-carrier-protein] C-acyltransferase (decarboxylating) (EC 2.3.1.86, 2.3.1.85, 2.3.1.180, 2.3.1.41, 2.3.1.179), encoded by (bin45_IDBA_re-assembly_contigs.fa_assembly.RAST.CDS.980 and bin45_IDBA_re-assembly_contigs.fa_assembly.RAST.CDS.980_mRNA) or (bin45_IDBA_re-assembly_contigs.fa_assembly.RAST.CDS.1149_mRNA and bin45_IDBA_re-assembly_contigs.fa_assembly.RAST.CDS.1149). KEGG R04957; MetaNetX MNXR109248.
- NADP + (R)-3-Hydroxyoctanoyl-[acyl-carrier protein] <=> NADPH + H+ + 3-oxooctanoyl-acp in the cytosol. (3R)-3-Hydroxyoctanoyl-[acyl-carrier-protein]:NADP+ oxidoreductase (EC 1.1.1.100, 2.3.1.86, 2.3.1.85), encoded by bin45_IDBA_re-assembly_contigs.fa_assembly.RAST.CDS.1148. KEGG R04536; MetaNetX MNXR94953.
- Acetyl-CoA + Malonyl-acyl-carrierprotein- => CoA + CO2 + Acetoacetyl-ACP in the cytosol. FabH (EC 2.3.1.180), encoded by bin45_IDBA_re-assembly_contigs.fa_assembly.RAST.CDS.980. Rhea 12081, 12083; KEGG R10707; MetaNetX MNXR100913.
- Decanoyl-ACP + Malonyl-acyl-carrierprotein- => CO2 + 3-oxododecanoyl-acp + ACP in the cytosol. Decanoyl-[acyl-carrier protein]:malonyl-[acyl-carrier-protein] C-acyltransferase (decarboxylating) (EC 2.3.1.86, 2.3.1.85, 2.3.1.180, 2.3.1.41, 2.3.1.179), encoded by (bin45_IDBA_re-assembly_contigs.fa_assembly.RAST.CDS.980 and bin45_IDBA_re-assembly_contigs.fa_assembly.RAST.CDS.980_mRNA) or (bin45_IDBA_re-assembly_contigs.fa_assembly.RAST.CDS.1149_mRNA and bin45_IDBA_re-assembly_contigs.fa_assembly.RAST.CDS.1149). KEGG R04963; MetaNetX MNXR109254.
- NADP + D-3-Hydroxydodecanoyl-[acp] <=> NADPH + 3-oxododecanoyl-acp in the cytosol. (3R)-3-Hydroxydodecanoyl-[acyl-carrier-protein]:NADP+ oxidoreductase (EC 1.1.1.100, 2.3.1.86, 2.3.1.85), encoded by bin45_IDBA_re-assembly_contigs.fa_assembly.RAST.CDS.1148. KEGG R04964; MetaNetX MNXR122850, MNXR94942.
- Dodecanoyl-ACP + Malonyl-acyl-carrierprotein- => CO2 + 3-oxotetradecanoyl-acp + ACP in the cytosol. dodecanoyl-[acyl-carrier-protein]:malonyl-[acyl-carrier-protein] C-acyltransferase (decarboxylating) (EC 2.3.1.86, 2.3.1.85, 2.3.1.180, 2.3.1.41, 2.3.1.179), encoded by (bin45_IDBA_re-assembly_contigs.fa_assembly.RAST.CDS.980 and bin45_IDBA_re-assembly_contigs.fa_assembly.RAST.CDS.980_mRNA) or (bin45_IDBA_re-assembly_contigs.fa_assembly.RAST.CDS.1149_mRNA and bin45_IDBA_re-assembly_contigs.fa_assembly.RAST.CDS.1149). KEGG R04726; MetaNetX MNXR109082.
- NADP + HMA <=> NADPH + 3-oxotetradecanoyl-acp in the cytosol. (3R)-3-Hydroxytetradecanoyl-[acyl-carrier-protein]:NADP+ oxidoreductase (EC 1.1.1.100, 2.3.1.86, 2.3.1.85), encoded by bin45_IDBA_re-assembly_contigs.fa_assembly.RAST.CDS.1148. KEGG R04566; MetaNetX MNXR94944.
- Myristoyl-ACP + Malonyl-acyl-carrierprotein- => CO2 + 3-oxohexadecanoyl-acp + ACP in the cytosol. Tetradecanoyl-[acyl-carrier protein]:malonyl-[acyl-carrier-protein] C-acyltransferase (decarboxylating) (EC 2.3.1.86, 2.3.1.85, 2.3.1.180, 2.3.1.41, 2.3.1.179), encoded by (bin45_IDBA_re-assembly_contigs.fa_assembly.RAST.CDS.980 and bin45_IDBA_re-assembly_contigs.fa_assembly.RAST.CDS.980_mRNA) or (bin45_IDBA_re-assembly_contigs.fa_assembly.RAST.CDS.1149_mRNA and bin45_IDBA_re-assembly_contigs.fa_assembly.RAST.CDS.1149). KEGG R04968; MetaNetX MNXR109257.
- NADP + R-3-hydroxypalmitoyl-acyl-carrierprotein- <=> NADPH + 3-oxohexadecanoyl-acp in the cytosol. (3R)-3-Hydroxypalmitoyl-[acyl-carrier-protein]:NADP+ oxidoreductase (EC 1.1.1.100, 2.3.1.86, 2.3.1.85), encoded by bin45_IDBA_re-assembly_contigs.fa_assembly.RAST.CDS.1148. KEGG R04543; MetaNetX MNXR94946.
- ATP + H2CO3 + Holo-[carboxylase] => ADP + Phosphate + H+ + Carboxybiotin-carboxyl-carrier protein in the cytosol. biotin-carboxyl-carrier-protein:carbon-dioxide ligase (ADP-forming) (EC 6.3.4.14), encoded by bin45_IDBA_re-assembly_contigs.fa_assembly.RAST.CDS.1142 and bin45_IDBA_re-assembly_contigs.fa_assembly.RAST.CDS.1143_mRNA and bin45_IDBA_re-assembly_contigs.fa_assembly.RAST.CDS.1143 and bin45_IDBA_re-assembly_contigs.fa_assembly.RAST.CDS.1142_mRNA. Rhea 13504; KEGG R04385; MetaNetX MNXR96330.
- (R)-3-Hydroxybutanoyl-[acyl-carrier protein] <=> H2O + But-2-enoyl-[acyl-carrier protein] in the cytosol. (3R)-3-Hydroxybutanoyl-[acyl-carrier-protein] hydro-lyase (EC 4.2.1.58), encoded by bin45_IDBA_re-assembly_contigs.fa_assembly.RAST.CDS.1150_mRNA and bin45_IDBA_re-assembly_contigs.fa_assembly.RAST.CDS.1150. KEGG R04428; MetaNetX MNXR94886.
- NADH + 2 H+ + But-2-enoyl-[acyl-carrier protein] => NAD + Butyryl-ACP in the cytosol. Butyryl-[acyl-carrier protein]:malonyl-CoA C-acyltransferase(decarboxylating, oxoacyl- and enoyl-reducing) (EC 1.3.1.9, 2.3.1.86), encoded by bin45_IDBA_re-assembly_contigs.fa_assembly.RAST.CDS.1146. KEGG R04429; MetaNetX MNXR108883.
- HMA <=> H2O + (2E)-Tetradecenoyl-[acp] in the cytosol. (3R)-3-Hydroxypalmitoyl-[acyl-carrier-protein] hydro-lyase (EC 4.2.1.61, 2.3.1.86, 2.3.1.85, 4.2.1.59), encoded by bin45_IDBA_re-assembly_contigs.fa_assembly.RAST.CDS.1150_mRNA and bin45_IDBA_re-assembly_contigs.fa_assembly.RAST.CDS.1150. KEGG R04568; MetaNetX MNXR94879.
- NADH + 2 H+ + (2E)-Tetradecenoyl-[acp] => NAD + Myristoyl-ACP in the cytosol. Tetradecanoyl-[acyl-carrier protein]:malonyl-CoA C-acyltransferase(decarboxylating, oxoacyl- and enoyl-reducing) (EC 1.3.1.9, 2.3.1.86), encoded by bin45_IDBA_re-assembly_contigs.fa_assembly.RAST.CDS.1146. KEGG R04966; MetaNetX MNXR109255.
- D-3-Hydroxyhexanoyl-[acp] <=> H2O + (2E)-Hexenoyl-[acp] in the cytosol. (3R)-3-Hydroxybutanoyl-[acyl-carrier-protein] hydro-lyase (EC 2.3.1.86, 4.2.1.58, 2.3.1.85, 4.2.1.59), encoded by bin45_IDBA_re-assembly_contigs.fa_assembly.RAST.CDS.1150_mRNA and bin45_IDBA_re-assembly_contigs.fa_assembly.RAST.CDS.1150. KEGG R04954; MetaNetX MNXR122848, MNXR94887.
- NADH + H+ + (2E)-Hexenoyl-[acp] => NAD + Hexanoyl-ACP in the cytosol. Hexanoyl-[acyl-carrier protein]:malonyl-CoA C-acyltransferase(decarboxylating, oxoacyl- and enoyl-reducing) (EC 1.3.1.9, 2.3.1.86), encoded by bin45_IDBA_re-assembly_contigs.fa_assembly.RAST.CDS.1146. KEGG R04955; MetaNetX MNXR109246.
- D-3-Hydroxydodecanoyl-[acp] <=> H2O + (2E)-Dodecenoyl-[acp] in the cytosol. (3R)-3-Hydroxybutanoyl-[acyl-carrier-protein] hydro-lyase (EC 4.2.1.61, 2.3.1.86, 2.3.1.85, 4.2.1.59, 4.2.1.58, 4.2.1.60), encoded by bin45_IDBA_re-assembly_contigs.fa_assembly.RAST.CDS.1150_mRNA and bin45_IDBA_re-assembly_contigs.fa_assembly.RAST.CDS.1150. KEGG R04965; MetaNetX MNXR122851, MNXR94877.
- NADH + 2 H+ + (2E)-Dodecenoyl-[acp] => NAD + Dodecanoyl-ACP in the cytosol. Dodecanoyl-[acyl-carrier protein]:malonyl-CoA C-acyltransferase(decarboxylating, oxoacyl- and enoyl-reducing) (EC 1.3.1.9, 2.3.1.86), encoded by bin45_IDBA_re-assembly_contigs.fa_assembly.RAST.CDS.1146. KEGG R04724; MetaNetX MNXR109080.
- ATP + Acetyl-CoA + H2CO3 => ADP + Phosphate + H+ + Malonyl-CoA in the cytosol. Acetyl-CoA:carbon-dioxide ligase (ADP-forming) (EC 6.4.1.2), encoded by (bin45_IDBA_re-assembly_contigs.fa_assembly.RAST.CDS.1145 and bin45_IDBA_re-assembly_contigs.fa_assembly.RAST.CDS.1145_mRNA and bin45_IDBA_re-assembly_contigs.fa_assembly.RAST.CDS.1065) or (bin45_IDBA_re-assembly_contigs.fa_assembly.RAST.CDS.1144_mRNA and bin45_IDBA_re-assembly_contigs.fa_assembly.RAST.CDS.1144 and bin45_IDBA_re-assembly_contigs.fa_assembly.RAST.CDS.1065). Rhea 11311, 11309; KEGG R00742; MetaNetX MNXR95219.
- R-3-hydroxypalmitoyl-acyl-carrierprotein- <=> H2O + (2E)-Hexadecenoyl-[acp] in the cytosol. (3R)-3-Hydroxypalmitoyl-[acyl-carrier-protein] hydro-lyase (EC 4.2.1.61, 2.3.1.86, 2.3.1.85), encoded by bin45_IDBA_re-assembly_contigs.fa_assembly.RAST.CDS.1150_mRNA and bin45_IDBA_re-assembly_contigs.fa_assembly.RAST.CDS.1150. KEGG R04544; MetaNetX MNXR94881.
- NADH + H+ + (2E)-Hexadecenoyl-[acp] => NAD + hexadecanoyl-acp in the cytosol. Hexadecanoyl-[acyl-carrier protein]:malonyl-CoA C-acyltransferase(decarboxylating, oxoacyl- and enoyl-reducing) (EC 1.3.1.9, 2.3.1.86), encoded by bin45_IDBA_re-assembly_contigs.fa_assembly.RAST.CDS.1146. KEGG R04969; MetaNetX MNXR109258.
- (R)-3-Hydroxydecanoyl-[acyl-carrier protein] <=> H2O + H+ + (2E)-Decenoyl-[acp] in the cytosol. (3R)-3-Hydroxybutanoyl-[acyl-carrier-protein] hydro-lyase (EC 4.2.1.61, 2.3.1.86, 2.3.1.85, 4.2.1.58, 4.2.1.60), encoded by bin45_IDBA_re-assembly_contigs.fa_assembly.RAST.CDS.1150_mRNA and bin45_IDBA_re-assembly_contigs.fa_assembly.RAST.CDS.1150. KEGG R04535; MetaNetX MNXR94876.
- NADH + 2 H+ + (2E)-Decenoyl-[acp] => NAD + Decanoyl-ACP in the cytosol. Decanoyl-[acyl-carrier protein]:malonyl-CoA C-acyltransferase(decarboxylating, oxoacyl- and enoyl-reducing) (EC 1.3.1.9, 2.3.1.86), encoded by bin45_IDBA_re-assembly_contigs.fa_assembly.RAST.CDS.1146. KEGG R04961; MetaNetX MNXR109252.

Subsystem: Fatty acid biosynthesis